KBase model GCF_000723165.1: Cysteine and methionine metabolism
Organism: Janthinobacterium agaricidamnosum NBRC 102515 = DSM 9628
14 reactions and 19 genes.
The model file names no subsystems; reactions are grouped by the subsystem or pathway that their identifiers have in BiGG, VMH, KEGG or MetaCyc, so a group may be only a fragment of its pathway.

reaction | equation | compartment | EC | gene rule | PMID
acetyl-CoA:L-serine O-acetyltransferase | Acetyl-CoA + L-Serine -> CoA + O-Acetyl-L-serine | cytosol | 2.3.1.30 | GJA_RS08425 and GJA_RS14500 and GJA_RS22275 | -
O3-acetyl-L-serine:hydrogen-sulfide 2-amino-2-carboxyethyltransferase | H2S + O-Acetyl-L-serine -> Acetate + L-Cysteine | cytosol | 2.5.1.47, 2.5.1.65 | GJA_RS02620 or GJA_RS18890 | -
L-Cysteine hydrogen-sulfide-lyase (deaminating; pyruvate-forming) | H2O + L-Cysteine -> NH3 + Pyruvate + H+ + H2S | cytosol | 4.1.99.1, 4.4.1.1, 4.4.1.28 | GJA_RS09580 or GJA_RS10010 | -
O4-succinyl-L-homoserine:hydrogen sulfide S-(3-amino-3-carboxypropyl)transferase | H2S + O-Succinyl-L-homoserine -> Succinate + Homocysteine | cytosol | 2.5.1.-, 2.5.1.48 | GJA_RS10480 and GJA_RS16715 and GJA_RS14635 | -
5-Methyltetrahydropteroyltri-L-glutamate:L-homocysteine S-methyltransferase | Homocysteine + 5-Methyltetrahydropteroyltri-L-glutamate <-> L-Methionine + Tetrahydropteroyltri-L-glutamate | cytosol | 2.1.1.14 | GJA_RS24645 and GJA_RS11705 | -
ATP:L-methionine S-adenosyltransferase | H2O + ATP + L-Methionine -> Phosphate + PPi + S-Adenosyl-L-methionine + H+ | cytosol | 2.5.1.6 | GJA_RS23380 | -
L-methionine:oxidized-thioredoxin S-oxidoreductase | H2O + L-Methionine + trdox <-> L-Methionine S-oxide + trdrd | cytosol | 1.8.4.13, 1.8.4.14 | GJA_RS02590 and GJA_RS08650 | -
O-acetyl-L-homoserine acetate-lyase (L-homocysteine forming) | H2S2O3 + O-Acetyl-L-homoserine + trdrd -> Acetate + H+ + Sulfite + Homocysteine + trdox | cytosol | - | GJA_RS10480 and GJA_RS16715 and GJA_RS14635 | -
5-Methyltetrahydrofolate:L-homocysteine S-methyltransferase | Homocysteine + 5-Methyltetrahydrofolate <-> L-Methionine + Tetrahydrofolate | cytosol | 2.1.1.13 | GJA_RS21485 | -
S-Adenosyl-L-homocysteine hydrolase | H2O + S-Adenosyl-homocysteine <-> Homocysteine + Adenosine | cytosol | 3.3.1.1 | GJA_RS23370 | -
O-acetyl-L-homoserine:hydrogen sulfide S-(3-amino-3-carboxypropyl)transferase | H2S + O-Acetyl-L-homoserine -> Acetate + Homocysteine | cytosol | 2.5.1.49, 4.2.99.10 | GJA_RS10480 and GJA_RS16715 and GJA_RS14635 | -
Methylthioadenosine methylthioribohydrolase | H2O + 5-Methylthioadenosine <-> Adenine + 5-Methylthio-D-ribose | cytosol | 3.2.2.16, 3.2.2.9 | GJA_RS24520 | -
S-Adenosyl-L-homocysteine homocysteinylribohydrolase | H2O + S-Adenosyl-homocysteine <-> Adenine + S-Ribosylhomocysteine | cytosol | 3.2.2.9 | GJA_RS24520 | -
Acetyl-CoA:L-homoserine O-acetyltransferase | Acetyl-CoA + L-Homoserine -> CoA + O-Acetyl-L-homoserine | cytosol | 2.3.1.31 | GJA_RS21695 | -